Degradation of aromatic compounds - Thioploca ingrica
KEGG pathway tig01220
Organism: Thioploca ingrica (Prokaryotes > Bacteria > other Gammaproteobacteria > Thioploca)
Genes are placed on KEGG's reference pathway by orthology. The organism may not use every step.
Class: Pathway map

## Reactions
- Phenol => 4-Hydroxybenzoate. 4-Hydroxybenzoate <=> Phenol + CO2 (R01238, EC 4.1.1.61). Catalysed by flavin prenyltransferase: THII_0695.
